A KEGG organism pathway
Organism: Metallosphaera sedula Ron 12/II (Prokaryotes > Archaea > Thermoproteota > Metallosphaera) (part 5 of 5)
Derived from the reference map by orthology, which does not show that the pathway is active here.

[Further reactions]
* Hydrogen sulfide <=> Sulfur. Hydrogen sulfide + NADP+ <=> Sulfur + NADPH + H+ (R10438, EC 1.8.1.18). Catalysed by CoA-dependent NAD(P)H sulfur oxidoreductase: DFR88_07755.
* Cob(I)yrinate a,c diamide <=> Adenosyl cobyrinate a,c diamide. Cob(I)yrinate a,c diamide + ATP <=> Adenosyl cobyrinate a,c diamide + Triphosphate (R05220, EC 2.5.1.17). Catalysed by cob(I)alamin adenosyltransferase: DFR88_08480, DFR88_10320.
* 2-Oxobutanoate <=> Propanoyl-CoA. 2 Oxidized ferredoxin + 2-Oxobutanoate + CoA <=> 2 Reduced ferredoxin + Propanoyl-CoA + CO2 + 2 H+ (R01199, EC 1.2.7.1). Catalysed by pyruvate ferredoxin oxidoreductase alpha subunit: DFR88_00510, DFR88_04060, DFR88_05070; pyruvate ferredoxin oxidoreductase beta subunit: DFR88_00515, DFR88_04055, DFR88_05065; pyruvate ferredoxin oxidoreductase delta subunit: DFR88_00505, DFR88_04065, DFR88_05075; pyruvate ferredoxin oxidoreductase gamma subunit: DFR88_04070, DFR88_05080.
* D-Fructose 1-phosphate <=> Glycerone phosphate. D-Fructose 1-phosphate <=> Glycerone phosphate + D-Glyceraldehyde (R02568, EC 4.1.2.13). Catalysed by fructose 1,6-bisphosphate aldolase/phosphatase: DFR88_06900; fructose-bisphosphate aldolase, class I: DFR88_05430.
* alpha-D-Glucose <=> beta-D-Glucose (R01602, EC 5.1.3.3). Catalysed by aldose 1-epimerase: DFR88_11020.
* Cytidine <=> Uridine. Cytidine + H2O <=> Uridine + Ammonia (R01878, EC 3.5.4.5). Catalysed by cytidine deaminase: cdd (DFR88_06565).
* CDP <=> CMP. ATP + CMP <=> ADP + CDP (R00512, EC 2.7.4.25). Catalysed by CMP/dCMP kinase: DFR88_06075.
* dCTP <=> dUTP. dCTP + H2O <=> dUTP + Ammonia (R02325, EC 3.5.4.13). Catalysed by dCTP deaminase: DFR88_05885, DFR88_11365.
* dUDP <=> dUMP. ATP + dUMP <=> ADP + dUDP (R02098, EC 2.7.4.9). Catalysed by dTMP kinase: tmk, DFR88_01620.
* L-Serine <=> 5,10-Methylenetetrahydromethanopterin. L-Serine + 5,6,7,8-Tetrahydromethanopterin <=> 5,10-Methylenetetrahydromethanopterin + Glycine + H2O (R09099, EC 2.1.2.1). Catalysed by glycine hydroxymethyltransferase: DFR88_10020.
* Protoporphyrin <=> Magnesium protoporphyrin. ATP + Protoporphyrin + Magnesium cation + H2O <=> ADP + Orthophosphate + Magnesium protoporphyrin + 2 H+ (R03877, EC 6.6.1.1). Catalysed by magnesium chelatase subunit D: DFR88_07715.
* Heme <=> Heme O. Heme + H2O + trans,trans-Farnesyl diphosphate <=> Heme O + Diphosphate (R07411, EC 2.5.1.141). Catalysed by heme o synthase: DFR88_08160.
* Hydroxyproline <=> L-1-Pyrroline-3-hydroxy-5-carboxylate. Hydroxyproline + NAD+ <=> L-1-Pyrroline-3-hydroxy-5-carboxylate + NADH + H+ (R03291, EC 1.5.1.2). Catalysed by pyrroline-5-carboxylate reductase: DFR88_01630.
* Hydroxyproline <=> L-1-Pyrroline-3-hydroxy-5-carboxylate. Hydroxyproline + NADP+ <=> L-1-Pyrroline-3-hydroxy-5-carboxylate + NADPH + H+ (R03293, EC 1.5.1.2). Catalysed by pyrroline-5-carboxylate reductase: DFR88_01630.
* UMP <=> Uracil. UMP + Diphosphate <=> Uracil + 5-Phospho-alpha-D-ribose 1-diphosphate (R00966, EC 2.4.2.9). Catalysed by uracil phosphoribosyltransferase: DFR88_06560.
* Riboflavin <=> FMN. CTP + Riboflavin <=> CDP + FMN (R08574, EC 2.7.1.161). Catalysed by riboflavin kinase, archaea type: DFR88_09550.
* Thiamin diphosphate <=> Thiamin monophosphate. Thiamin diphosphate + H2O <=> Thiamin monophosphate + Orthophosphate (R00615, EC 3.6.1.15). Catalysed by nucleoside-triphosphatase: DFR88_02970.
* Thiamin diphosphate <=> Thiamin triphosphate. Thiamin diphosphate + ADP <=> Thiamin triphosphate + AMP (R11319, EC 2.7.4.3). Catalysed by adenylate kinase: DFR88_06090.
* 1-Phosphatidyl-D-myo-inositol <=> Inositol 1-phosphate. 1-Phosphatidyl-D-myo-inositol + H2O <=> Inositol 1-phosphate + 1,2-Diacyl-sn-glycerol (R03332, EC 3.1.4.3). Catalysed by phospholipase C: DFR88_01340.
* Inositol 1-phosphate <=> myo-Inositol. Inositol 1-phosphate + H2O <=> myo-Inositol + Orthophosphate (R01185, EC 3.1.3.25). Catalysed by myo-inositol-1(or 4)-monophosphatase: DFR88_03415.
* Links Menaquinol and Menaquinone. 2 Menaquinol + Oxygen + n H+ <=> 2 Menaquinone + 2 H2O + n H+ (R09492, EC 7.1.1.5). Catalysed by cytochrome aa3-600 menaquinol oxidase subunit II: DFR88_05010.
* Menaquinone <=> Menaquinol. Menaquinone + H+ + NADH <=> Menaquinol + NAD+ (R02964, EC 1.6.5.2). Catalysed by NAD(P)H dehydrogenase (quinone): DFR88_04445.
* 2-Polyprenyl-6-methoxy-1,4-benzoquinone <=> 2-Polyprenyl-3-methyl-6-methoxy-1,4-benzoquinone. 2-Polyprenyl-6-methoxy-1,4-benzoquinone + S-Adenosyl-L-methionine <=> 2-Polyprenyl-3-methyl-6-methoxy-1,4-benzoquinone + S-Adenosyl-L-homocysteine (R08774). Catalysed by demethylmenaquinone methyltransferase / 2-methoxy-6-polyprenyl-1,4-benzoquinol methylase: DFR88_00170.
* Sucrose <=> D-Glucose + D-Fructose. Sucrose + H2O <=> D-Fructose + D-Glucose (R00801, EC 3.2.1.20). Catalysed by alpha-glucosidase: DFR88_01995.
* D-Glucose + ADP-glucose <=> alpha,alpha-Trehalose. ADP-glucose + D-Glucose <=> alpha,alpha-Trehalose + ADP (R08946, EC 2.4.1.245). Catalysed by trehalose synthase: DFR88_06010.
* alpha,alpha-Trehalose <=> D-Glucose. alpha,alpha-Trehalose + H2O <=> 2 D-Glucose (R00010, EC 3.2.1.28). Catalysed by alpha,alpha-trehalase: DFR88_11710.
* UDP-glucose <=> alpha,alpha-Trehalose. UDP-glucose + D-Glucose <=> alpha,alpha-Trehalose + UDP (R11306, EC 2.4.1.245). Catalysed by trehalose synthase: DFR88_06010.
* O-Succinyl-L-homoserine <=> 2-Oxobutanoate. O-Succinyl-L-homoserine + H2O <=> 2-Oxobutanoate + Succinate + Ammonia (R00999, EC 2.5.1.48). Catalysed by cystathionine gamma-synthase: DFR88_03215.
* O-Succinyl-L-homoserine <=> L-Homocysteine. O-Succinyl-L-homoserine + Hydrogen sulfide <=> L-Homocysteine + Succinate (R01288, EC 2.5.1.48). Catalysed by cystathionine gamma-synthase: DFR88_03215.
* Adenosyl cobyrinate hexaamide <=> Adenosyl cobinamide. Adenosyl cobyrinate hexaamide + (R)-1-Aminopropan-2-ol <=> Adenosyl cobinamide + H2O (R05226, EC 3.5.1.90). Catalysed by adenosylcobinamide hydrolase: DFR88_01090.
* Phenylacetyl-CoA <=> Phenylacetic acid. Phenylacetyl-CoA + H2O <=> Phenylacetic acid + CoA (R09840, EC 3.1.2.-). Catalysed by acyl-CoA thioesterase: DFR88_05250.
* 3-Oxoadipate <=> 2-Maleylacetate. 3-Oxoadipate + NAD+ <=> 2-Maleylacetate + NADH + H+ (R02988, EC 1.3.1.32). Catalysed by maleylacetate reductase: DFR88_01210.
* 3-Oxoadipate <=> 2-Maleylacetate. 3-Oxoadipate + NADP+ <=> 2-Maleylacetate + NADPH + H+ (R02989, EC 1.3.1.32). Catalysed by maleylacetate reductase: DFR88_01210.
* Formylanthranilate <=> Anthranilate. Formylanthranilate + H2O <=> Formate + Anthranilate (R00988, EC 3.5.1.9). Catalysed by arylformamidase: DFR88_11770.
* Nicotinate D-ribonucleotide <=> Nicotinate. Nicotinate D-ribonucleotide + Diphosphate + ADP + Orthophosphate <=> Nicotinate + 5-Phospho-alpha-D-ribose 1-diphosphate + ATP + H2O + H+ (R01724, EC 6.3.4.21). Catalysed by nicotinate phosphoribosyltransferase: DFR88_10160.
* NAD+ <=> NADP+. ATP + NAD+ <=> ADP + NADP+ (R00104, EC 2.7.1.23). Catalysed by NAD+ kinase: DFR88_00015, DFR88_02870.
* NAD+ <=> Nicotinamide. NAD+ + Histone N6-acetyl-L-lysine + H2O <=> Nicotinamide + Histone-L-lysine + O-Acetyl-ADP-ribose + H+ (R10633, EC 2.3.1.286). Catalysed by NAD-dependent protein deacetylase/lipoamidase: DFR88_01040.
* NAD+ <=> Nicotinamide. NAD+ + Protein N6-acetyl-L-lysine + H2O <=> Nicotinamide + Protein lysine + O-Acetyl-ADP-ribose + H+ (R10634, EC 2.3.1.286). Catalysed by NAD-dependent protein deacetylase/lipoamidase: DFR88_01040.
* dGDP <=> dGTP. dGTP + Pyruvate <=> dGDP + Phosphoenolpyruvate (R01858, EC 2.7.1.40). Catalysed by pyruvate kinase: pyk.
* dCDP <=> dCMP. ATP + dCMP <=> ADP + dCDP (R01665, EC 2.7.4.25). Catalysed by CMP/dCMP kinase: DFR88_06075.
* Formate <=> CO2. Formate + NAD+ <=> H+ + CO2 + NADH (R00519, EC 1.17.1.9). Catalysed by formate dehydrogenase major subunit: DFR88_11025, DFR88_11730.
* L-Citrulline <=> L-Arginine. L-Arginine + H2O <=> L-Citrulline + Ammonia (R00552, EC 3.5.3.6). Catalysed by arginine deiminase: DFR88_02180.
* Indole <=> L-Tryptophan. L-Serine + Indole <=> L-Tryptophan + H2O (R00674, EC 4.2.1.20). Catalysed by tryptophan synthase alpha chain: DFR88_09795; tryptophan synthase beta chain: DFR88_09790.
* D-Glucono-1,5-lactone <=> D-Glucose. D-Glucose + NADP+ <=> D-Glucono-1,5-lactone + NADPH + H+ (R07147, EC 1.1.1.359). Catalysed by aldose 1-dehydrogenase [NAD(P)+]: DFR88_11815.
* O-Phospho-L-serine <=> L-Serine. ADP + L-Serine <=> AMP + O-Phospho-L-serine (R12342, EC 2.7.1.226). Catalysed by L-serine kinase (ADP): DFR88_07600.
* Thiamine <=> 5-(2-Hydroxyethyl)-4-methylthiazole + 4-Amino-5-hydroxymethyl-2-methylpyrimidine. Thiamine + H2O <=> 4-Amino-5-hydroxymethyl-2-methylpyrimidine + 5-(2-Hydroxyethyl)-4-methylthiazole + H+ (R02133, EC 3.5.99.2). Catalysed by thiaminase (transcriptional activator TenA): tenA (DFR88_11570).
* 4-Amino-5-aminomethyl-2-methylpyrimidine <=> 4-Amino-5-hydroxymethyl-2-methylpyrimidine. 4-Amino-5-aminomethyl-2-methylpyrimidine + H2O <=> 4-Amino-5-hydroxymethyl-2-methylpyrimidine + Ammonia (R09993, EC 3.5.99.2). Catalysed by thiaminase (transcriptional activator TenA): tenA.
* Biotin <=> Biotinyl-5'-AMP. ATP + Biotin <=> Diphosphate + Biotinyl-5'-AMP (R01074, EC 6.3.4.15). Catalysed by BirA family transcriptional regulator, biotin operon repressor / biotin---[acetyl-CoA-carboxylase] ligase: DFR88_08120.
* Biotinyl-5'-AMP <=> Holo-[carboxylase]. Biotinyl-5'-AMP + Apo-[carboxylase] <=> AMP + Holo-[carboxylase] (R05145, EC 6.3.4.15). Catalysed by BirA family transcriptional regulator, biotin operon repressor / biotin---[acetyl-CoA-carboxylase] ligase: DFR88_08120.
* Urea <=> HCO3-. Urea + 2 H2O <=> HCO3- + 2 Ammonia (R13420, EC 3.5.1.5). Catalysed by urease subunit alpha: ureC (DFR88_02115); urease subunit gamma/beta: DFR88_02110.
* HCO3- <=> CO2. HCO3- + H+ <=> CO2 + H2O (R10092, EC 4.2.1.1). Catalysed by carbonic anhydrase: DFR88_04655; carbonic anhydrase: DFR88_10185.
* Starch <=> Dextrin. Starch <=> Dextrin + Maltose (R02112, EC 3.2.1.1). Catalysed by alpha-amylase: DFR88_11225.
* Maltodextrin <=> Maltose. Maltodextrin + H2O <=> Maltose (R11262, EC 3.2.1.1). Catalysed by alpha-amylase: DFR88_11225.
* Maltose <=> D-Glucose. Maltose + H2O <=> 2 D-Glucose (R00028, EC 3.2.1.20). Catalysed by alpha-glucosidase: DFR88_01995.
* S-Adenosyl-L-homocysteine <=> S-Inosyl-L-homocysteine. S-Adenosyl-L-homocysteine + H2O <=> S-Inosyl-L-homocysteine + Ammonia (R00193, EC 3.5.4.28). Catalysed by 5-methylthioadenosine/S-adenosylhomocysteine deaminase: DFR88_08040.
* 4a-Hydroxytetrahydrobiopterin <=> Dihydrobiopterin. 4a-Hydroxytetrahydrobiopterin <=> Dihydrobiopterin + H2O (R04734, EC 4.2.1.96). Catalysed by 4a-hydroxytetrahydrobiopterin dehydratase: DFR88_03080.
* (2R)-3-Sulfolactate <=> Pyruvate. (2R)-3-Sulfolactate <=> Pyruvate + HSO3- (R07633, EC 4.4.1.24). Catalysed by (2R)-sulfolactate sulfo-lyase subunit alpha: DFR88_00910; (2R)-sulfolactate sulfo-lyase subunit beta: DFR88_00905.
* Reduced FMN <=> Dimethylbenzimidazole. Reduced FMN + Oxygen <=> Dimethylbenzimidazole + D-Erythrose 4-phosphate + H2O (R09083, EC 1.13.11.79). Catalysed by 5,6-dimethylbenzimidazole synthase: bluB (DFR88_00225).
* Reduced FMN <=> Prenylated FMNH2. Dimethylallyl phosphate + Reduced FMN <=> Prenylated FMNH2 + Orthophosphate (R11225, EC 2.5.1.129). Catalysed by flavin prenyltransferase: DFR88_07125.
* Molybdoenzyme molybdenum cofactor <=> Guanylyl molybdenum cofactor. Molybdoenzyme molybdenum cofactor + GTP <=> Guanylyl molybdenum cofactor + Diphosphate (R11581, EC 2.7.7.77). Catalysed by molybdenum cofactor guanylyltransferase: DFR88_08050.
* Molybdoenzyme molybdenum cofactor <=> Cytidylyl molybdenum cofactor. Molybdoenzyme molybdenum cofactor + CTP <=> Cytidylyl molybdenum cofactor + Diphosphate (R11582, EC 2.7.7.76). Catalysed by molybdenum cofactor cytidylyltransferase: DFR88_03525.
* Propanoate <=> Propanoyl-CoA. ATP + Propanoate + CoA <=> ADP + Orthophosphate + Propanoyl-CoA (R00920, EC 6.2.1.13). Catalysed by acetate---CoA ligase (ADP-forming): DFR88_11320.
* Propanoate <=> Propanoyl-CoA. ATP + Propanoate + CoA <=> AMP + Diphosphate + Propanoyl-CoA (R00925, EC 6.2.1.1). Catalysed by acetyl-CoA synthetase: DFR88_05280, acs, DFR88_11870.
* myo-Inositol 4-phosphate <=> myo-Inositol. myo-Inositol 4-phosphate + H2O <=> myo-Inositol + Orthophosphate (R01186, EC 3.1.3.25). Catalysed by myo-inositol-1(or 4)-monophosphatase: DFR88_03415.
* 5-Hydroxy-N-formylkynurenine <=> 5-Hydroxykynurenine. 5-Hydroxy-N-formylkynurenine + H2O <=> 5-Hydroxykynurenine + Formate (R04911, EC 3.5.1.9). Catalysed by arylformamidase: DFR88_11770.
* Creatinine <=> Creatine. Creatinine + H2O <=> Creatine (R01884, EC 3.5.2.10). Catalysed by creatinine amidohydrolase: DFR88_11285.
* N-Methylhydantoin <=> N-Carbamoylsarcosine. ATP + N-Methylhydantoin + 2 H2O <=> ADP + Orthophosphate + N-Carbamoylsarcosine (R03187, EC 3.5.2.14). Catalysed by N-methylhydantoinase A: DFR88_00890; N-methylhydantoinase B: DFR88_00885.
* L-Glutamate 5-semialdehyde <=> L-Glutamate. L-Glutamate 5-semialdehyde + NAD+ + H2O <=> L-Glutamate + NADH + H+ (R00245, EC 1.2.1.88). Catalysed by 1-pyrroline-5-carboxylate dehydrogenase: DFR88_04775.
* Parapyruvate <=> Pyruvate. Parapyruvate <=> 2 Pyruvate (R00008, EC 4.1.3.17). Catalysed by 4-hydroxy-4-methyl-2-oxoglutarate aldolase: DFR88_01235.
* sn-Glycerol 3-phosphate <=> Glycerone phosphate. sn-Glycerol 3-phosphate + FAD <=> Glycerone phosphate + FADH2 (R00848, EC 1.1.5.3). Catalysed by glycerol-3-phosphate dehydrogenase: DFR88_00635; glycerol-3-phosphate dehydrogenase subunit C: DFR88_05140.
* 1,2-Diacyl-sn-glycerol <=> 3-D-Glucosyl-1,2-diacylglycerol. UDP-glucose + 1,2-Diacyl-sn-glycerol <=> UDP + 3-D-Glucosyl-1,2-diacylglycerol (R02689, EC 2.4.1.336). Catalysed by 1,2-diacylglycerol 3-beta-glucosyltransferase: DFR88_03335.
* [Glycine cleavage system H]-N6-octanoyl-L-lysine <=> Dihydrolipoylprotein (R12691). Catalysed by lipoyl synthase: DFR88_10505, DFR88_10765; lipoyl synthase: DFR88_10510, DFR88_10760.
* D-Glucose 6-phosphate <=> 1D-myo-Inositol 3-phosphate (R07324, EC 5.5.1.4). Catalysed by myo-inositol-1-phosphate synthase: DFR88_08660, DFR88_09780.
* Glutathione <=> Cys-Gly. Glutathione + H2O <=> Cys-Gly + L-Glutamate (R00494, EC 3.4.19.13). Catalysed by gamma-glutamyltranspeptidase / glutathione hydrolase: DFR88_05400.
* Cys-Gly <=> Glycine + L-Cysteine. Cys-Gly + H2O <=> L-Cysteine + Glycine (R00899, EC 3.4.11.2). Catalysed by aminopeptidase N: DFR88_05110.
* Glutathione <=> (5-L-Glutamyl)-L-amino acid. Glutathione + L-Amino acid <=> Cys-Gly + (5-L-Glutamyl)-L-amino acid (R01262, EC 2.3.2.2). Catalysed by gamma-glutamyltranspeptidase / glutathione hydrolase: DFR88_05400.
* R-S-Glutathione <=> R-S-Cysteinylglycine. R-S-Glutathione + H2O <=> R-S-Cysteinylglycine + L-Glutamate (R03916, EC 2.3.2.2). Catalysed by gamma-glutamyltranspeptidase / glutathione hydrolase: DFR88_05400.
* R-S-Cysteinylglycine <=> S-Substituted L-cysteine. R-S-Cysteinylglycine + H2O <=> S-Substituted L-cysteine + Glycine (R04951, EC 3.4.11.2). Catalysed by aminopeptidase N: DFR88_05110.
* L-Fuculose 1-phosphate <=> Glycerone phosphate. L-Fuculose 1-phosphate <=> Glycerone phosphate + (S)-Lactaldehyde (R02262, EC 4.1.2.17). Catalysed by L-fuculose-phosphate aldolase: DFR88_01905.
* 4-Carboxy-4-hydroxy-2-oxoadipate <=> Oxaloacetate. 4-Carboxy-4-hydroxy-2-oxoadipate <=> Oxaloacetate + Pyruvate (R00350, EC 4.1.3.17). Catalysed by 4-hydroxy-4-methyl-2-oxoglutarate aldolase: DFR88_01235.
* L-Asparagine <=> L-Aspartate. L-Asparagine + H2O <=> L-Aspartate + Ammonia (R00485, EC 3.5.1.1). Catalysed by L-asparaginase / beta-aspartyl-peptidase: DFR88_03155.
* ITP <=> IDP. ITP + H2O <=> IDP + Orthophosphate (R00719, EC 3.6.1.73). Catalysed by inosine/xanthosine triphosphatase: DFR88_02670.
* ITP <=> IMP. ITP + H2O <=> IMP + Diphosphate (R00720, EC 3.6.1.66). Catalysed by XTP/dITP diphosphohydrolase: DFR88_07090.
* ITP <=> IDP. ATP + IDP <=> ADP + ITP (R00722, EC 2.7.4.6). Catalysed by nucleoside-diphosphate kinase: DFR88_06545.
* D-Sorbitol <=> D-Fructose. D-Sorbitol + NAD+ <=> D-Fructose + NADH + H+ (R00875, EC 1.1.1.14). Catalysed by L-iditol 2-dehydrogenase: DFR88_05640.
* D-Ribose <=> D-Ribose 5-phosphate. ATP + D-Ribose <=> ADP + D-Ribose 5-phosphate (R01051, EC 2.7.1.15). Catalysed by ribokinase: DFR88_03605, DFR88_05695.
* ADP-ribose <=> D-Ribose 5-phosphate. ADP-ribose + H2O <=> AMP + D-Ribose 5-phosphate (R01054, EC 3.6.1.13, 3.6.1.-). Catalysed by ADP-ribose diphosphatase: DFR88_02955.
* 2-Oxosuccinamate <=> Oxaloacetate. 2-Oxosuccinamate + H2O <=> Oxaloacetate + Ammonia (R00348, EC 3.5.1.3). Catalysed by omega-amidase: DFR88_03935.
* Cob(I)alamin <=> Cobamide coenzyme. ATP + Cob(I)alamin <=> Triphosphate + Cobamide coenzyme (R01492, EC 2.5.1.17). Catalysed by cob(I)alamin adenosyltransferase: DFR88_08480, DFR88_10320.
* (R)-S-Lactoylglutathione <=> (R)-Lactate. (R)-S-Lactoylglutathione + H2O <=> Glutathione + (R)-Lactate (R01736, EC 3.1.2.6). Catalysed by hydroxyacylglutathione hydrolase: DFR88_04765.
* O-Acetyl-L-homoserine <=> L-Homocysteine. O-Acetyl-L-homoserine + Thiosulfate + Thioredoxin + H+ <=> L-Homocysteine + Sulfite + Thioredoxin disulfide + Acetate (R02026). Catalysed by cystathionine gamma-synthase: DFR88_03215.
* Nicotinamide D-ribonucleotide <=> NAD+. ATP + Nicotinamide D-ribonucleotide <=> Diphosphate + NAD+ (R00137, EC 2.7.7.1). Catalysed by nicotinamide-nucleotide adenylyltransferase: DFR88_06675.
* Deoxycytidine <=> Deoxyuridine. Deoxycytidine + H2O <=> Deoxyuridine + Ammonia (R02485, EC 3.5.4.5). Catalysed by cytidine deaminase: cdd.
* 2-Deoxy-D-ribose 5-phosphate <=> Deoxyribose. 2-Deoxy-D-ribose 5-phosphate + ADP <=> Deoxyribose + ATP (R02750, EC 2.7.1.15). Catalysed by ribokinase: DFR88_03605, DFR88_05695.
* 3-Oxoacyl-[acyl-carrier protein] <=> (3R)-3-Hydroxyacyl-[acyl-carrier protein]. (3R)-3-Hydroxyacyl-[acyl-carrier protein] + NADP+ <=> 3-Oxoacyl-[acyl-carrier protein] + NADPH + H+ (R02767, EC 1.1.1.100). Catalysed by 3-oxoacyl-[acyl-carrier protein] reductase: DFR88_00390, DFR88_01475, DFR88_04885, DFR88_07800, DFR88_09430.
* XTP <=> Xanthosine 5'-phosphate. XTP + H2O <=> Xanthosine 5'-phosphate + Diphosphate (R02720, EC 3.6.1.66). Catalysed by XTP/dITP diphosphohydrolase: DFR88_07090.
* Vinylacetyl-CoA <=> Crotonoyl-CoA (R03031, EC 5.3.3.3). Catalysed by 4-hydroxybutyryl-CoA dehydratase / vinylacetyl-CoA-Delta-isomerase: DFR88_00405, DFR88_11715.
* O-Acetyl-L-homoserine <=> L-Cystathionine. O-Acetyl-L-homoserine + L-Cysteine <=> L-Cystathionine + Acetate (R03217, EC 2.5.1.48). Catalysed by cystathionine gamma-synthase: DFR88_03215.
* 3-Hydroxyphenylacetate <=> 3,4-Dihydroxyphenylacetate. 3-Hydroxyphenylacetate + Oxygen + NADH + H+ <=> 3,4-Dihydroxyphenylacetate + NAD+ + H2O (R03299, EC 1.14.14.9). Catalysed by 4-hydroxyphenylacetate 3-monooxygenase: DFR88_01535, DFR88_09340.
* Carbamate <=> Carbamoyl phosphate. ATP + Carbamate <=> ADP + Carbamoyl phosphate (R01395, EC 6.3.5.5). Catalysed by carbamoyl-phosphate synthase large subunit: carB; carbamoyl-phosphate synthase small subunit: DFR88_08230.
* L-Selenocysteine <=> L-Alanine + Hydrogen selenide. L-Selenocysteine + Reduced acceptor <=> Hydrogen selenide + L-Alanine + Acceptor (R03599, EC 4.4.1.16). Catalysed by cysteine desulfurase / selenocysteine lyase: DFR88_02885.
* Phylloquinone <=> Phylloquinol. Phylloquinone + NADH + H+ <=> Phylloquinol + NAD+ (R03816, EC 1.6.5.2). Catalysed by NAD(P)H dehydrogenase (quinone): DFR88_04445.
* Glutaminyl-tRNA <=> L-Glutamyl-tRNA(Gln). Glutaminyl-tRNA + L-Glutamate + Orthophosphate + ADP <=> L-Glutamyl-tRNA(Gln) + L-Glutamine + ATP + H2O (R03905, EC 6.3.5.7). Catalysed by aspartyl-tRNA(Asn)/glutamyl-tRNA(Gln) amidotransferase subunit A: DFR88_02785, DFR88_09540; aspartyl-tRNA(Asn)/glutamyl-tRNA(Gln) amidotransferase subunit B: DFR88_06570; aspartyl-tRNA(Asn)/glutamyl-tRNA(Gln) amidotransferase subunit C: DFR88_09535; glutamyl-tRNA(Gln) amidotransferase subunit E: DFR88_09640; glutamyl-tRNA(Gln) amidotransferase subunit D: gatD (DFR88_09635).
* 2-Hydroxyglutarate <=> 2-Hydroxyglutaryl-CoA. Acetyl-CoA + 2-Hydroxyglutarate <=> Acetate + 2-Hydroxyglutaryl-CoA (R04000, EC 2.8.3.12). Catalysed by glutaconate CoA-transferase, subunit A: DFR88_10950; glutaconate CoA-transferase, subunit B: DFR88_10955.
* 3-Hydroxyisovaleryl-CoA <=> 3-Methylcrotonyl-CoA. 3-Hydroxyisovaleryl-CoA <=> 3-Methylcrotonyl-CoA + H2O (R04137, EC 4.2.1.17). Catalysed by enoyl-CoA hydratase: DFR88_04685.
* (2S,3S)-3-Hydroxy-2-methylbutanoyl-CoA <=> 2-Methylbut-2-enoyl-CoA. (2S,3S)-3-Hydroxy-2-methylbutanoyl-CoA <=> 2-Methylbut-2-enoyl-CoA + H2O (R04204, EC 4.2.1.17). Catalysed by enoyl-CoA hydratase: DFR88_04685.
* 2-Methylbut-2-enoyl-CoA <=> (S)-2-Methylbutanoyl-CoA. (S)-2-Methylbutanoyl-CoA + Acceptor <=> 2-Methylbut-2-enoyl-CoA + Reduced acceptor (R03172, EC 1.3.8.7). Catalysed by acyl-CoA dehydrogenase: DFR88_00415, DFR88_05245.
* O-1-Alk-1-enyl-2-acyl-sn-glycero-3-phosphoethanolamine <=> 1-Alkenyl-2-acylglycerol. O-1-Alk-1-enyl-2-acyl-sn-glycero-3-phosphoethanolamine + H2O <=> 1-Alkenyl-2-acylglycerol + Ethanolamine phosphate (R07381, EC 3.1.4.3). Catalysed by phospholipase C: DFR88_01340.
* 4-Carboxy-4-hydroxy-2-oxoadipate <=> (1E)-4-Oxobut-1-ene-1,2,4-tricarboxylate. 4-Carboxy-4-hydroxy-2-oxoadipate <=> (1E)-4-Oxobut-1-ene-1,2,4-tricarboxylate + H2O (R04478, EC 4.2.1.83). Catalysed by 4-oxalomesaconate hydratase: DFR88_01240.
* Phenylpropanoate <=> cis-3-(Carboxy-ethyl)-3,5-cyclo-hexadiene-1,2-diol. Phenylpropanoate + Oxygen + NADH + H+ <=> cis-3-(Carboxy-ethyl)-3,5-cyclo-hexadiene-1,2-diol + NAD+ (R06782, EC 1.14.12.19). Catalysed by 3-phenylpropionate/trans-cinnamate dioxygenase ferredoxin reductase component: DFR88_04165.
* L-Selenocysteine <=> L-Selenocystathionine. O-Phosphorylhomoserine + L-Selenocysteine <=> L-Selenocystathionine + Orthophosphate (R04944, EC 2.5.1.48). Catalysed by cystathionine gamma-synthase: DFR88_03215.
* Selenohomocysteine <=> L-Selenomethionine. Selenohomocysteine + 5-Methyltetrahydropteroyltri-L-glutamate <=> L-Selenomethionine + Tetrahydropteroyltri-L-glutamate (R09365, EC 2.1.1.14). Catalysed by 5-methyltetrahydropteroyltriglutamate--homocysteine methyltransferase: DFR88_06975, DFR88_06980.
* L-Selenomethionine <=> Selenomethionyl-tRNA(Met). ATP + L-Selenomethionine + tRNA(Met) <=> AMP + Diphosphate + Selenomethionyl-tRNA(Met) (R04773, EC 6.1.1.10). Catalysed by methionyl-tRNA synthetase: DFR88_08610.
* L-Selenocysteine <=> L-Selenocystathionine. O-Succinyl-L-homoserine + L-Selenocysteine <=> L-Selenocystathionine + Succinate (R04946, EC 2.5.1.48). Catalysed by cystathionine gamma-synthase: DFR88_03215.
* Chloroacetic acid <=> Glycolate. Chloroacetic acid + H2O <=> Glycolate + Hydrochloric acid (R05287, EC 3.8.1.2). Catalysed by 2-haloacid dehalogenase: DFR88_01080.
* 2-Chloromaleylacetate <=> 2-Maleylacetate. 2-Chloromaleylacetate + NADH <=> 2-Maleylacetate + NAD+ + Cl- (R05355, EC 1.3.1.32). Catalysed by maleylacetate reductase: DFR88_01210.
* cis-2-Chloro-4-carboxymethylenebut-2-en-1,4-olide <=> 2-Chloromaleylacetate. cis-2-Chloro-4-carboxymethylenebut-2-en-1,4-olide + H2O <=> 2-Chloromaleylacetate (R05511, EC 3.1.1.45). Catalysed by carboxymethylenebutenolidase: DFR88_11905.
* Cobalt-precorrin 3 <=> Cobalt-precorrin 4. Cobalt-precorrin 3 + S-Adenosyl-L-methionine <=> Cobalt-precorrin 4 + S-Adenosyl-L-homocysteine (R05809, EC 2.1.1.131). Catalysed by precorrin-3B C17-methyltransferase / cobalt-factor III methyltransferase: DFR88_07695.
* (R)-Lipoate <=> Lipoyl-AMP. ATP + (R)-Lipoate <=> Diphosphate + Lipoyl-AMP (R07770, EC 6.3.1.20). Catalysed by lipoate---protein ligase: DFR88_10500, DFR88_10770, DFR88_10910.
* 4-Fluoromuconolactone <=> 2-Maleylacetate. 4-Fluoromuconolactone + H2O <=> 2-Maleylacetate + Hydrofluoric acid (R08121, EC 3.1.1.45). Catalysed by carboxymethylenebutenolidase: DFR88_11905.
* Propan-2-ol <=> Acetone. Propan-2-ol + NAD+ <=> Acetone + NADH + H+ (R10703, EC 1.1.1.-). Catalysed by NAD+-dependent secondary alcohol dehydrogenase Adh1: DFR88_03585.
* (R)-Lipoate <=> Enzyme N6-(lipoyl)lysine. ATP + (R)-Lipoate + [Lipoyl-carrier protein]-L-lysine <=> Protein N6-(lipoyl)lysine + AMP + Diphosphate (R11143, EC 6.3.1.20). Catalysed by lipoate---protein ligase: DFR88_10500, DFR88_10770, DFR88_10910.
* (R)-Lipoate <=> Lipoylprotein. ATP + (R)-Lipoate + Glycine cleavage system H <=> Lipoylprotein + AMP + Diphosphate (R12433, EC 6.3.1.20). Catalysed by lipoate---protein ligase: DFR88_10500, DFR88_10770, DFR88_10910.
* Dihydrolipoate <=> Dihydrolipoyl-AMP. ATP + Dihydrolipoate <=> Dihydrolipoyl-AMP + Diphosphate (R12434). Catalysed by lipoate---protein ligase: DFR88_10500, DFR88_10770, DFR88_10910.

[Other genes on the map]
* DFR88_04080: plasma-membrane proton-efflux P-type ATPase [K01535; EC 7.1.2.1]
* DFR88_07070: hypothetical protein [K02107]
* DFR88_08590: ATP synthase subunit A [K02117; EC 7.1.2.2, 7.2.2.1]
* DFR88_08585: V-type ATP synthase subunit B [K02118]
* DFR88_08580: V-type ATP synthase subunit D [K02120]
* DFR88_08595: hypothetical protein [K02121]
* DFR88_08600: V-type ATP synthase subunit F [K02122]
* DFR88_08605: V-type ATP synthase subunit I [K02123]
* DFR88_08575: V-type ATP synthase subunit K [K02124]
* DFR88_04195: quinol oxidase [K02275; EC 7.1.1.9]
* DFR88_04790: quinol oxidase [K16936; EC 1.8.5.2]
* DFR88_04795: DoxX family membrane protein [K16937; EC 1.8.5.2]
* DFR88_05160: cytochrome bc complex cytochrome b subunit [K24008]
* DFR88_05165: cytochrome B6 [K24009; EC 7.1.1.4]
* DFR88_05170: cytochrome c oxidase subunit II [K24010; EC 7.1.1.4]
* DFR88_04990: quinol oxidase subunit 1 [K24011; EC 7.1.1.4]

Name of this pathway: Metabolic pathways - Metallosphaera sedula Ron 12/II
KEGG pathway mpru01100

[Modules complete in this genome]
* Shikimate pathway, phosphoenolpyruvate + erythrose-4P => chorismate (M00022)
* Tryptophan biosynthesis, chorismate => tryptophan (M00023)
* C10-C20 isoprenoid biosynthesis, bacteria (M00364)
* C10-C20 isoprenoid biosynthesis, archaea (M00365)
* Lysine biosynthesis, mediated by LysW, 2-aminoadipate => lysine (M00031)
* Adenine ribonucleotide biosynthesis, IMP => ADP,ATP (M00049)
* De novo pyrimidine biosynthesis, glutamine (+ PRPP) => UMP (M00051)
* Pyrimidine ribonucleotide biosynthesis, UMP => UDP/UTP,CDP/CTP (M00052)
* Non-phosphorylative Entner-Doudoroff pathway, gluconate/galactonate => glycerate (M00309)
* Deoxyribonucleotide biosynthesis, ADP/GDP/CDP/UDP => dATP/dGTP/dCTP/dUTP (M00053)
* beta-Oxidation, acyl-CoA synthesis (M00086)
* Dicarboxylate-hydroxybutyrate cycle (M00374)
* Succinate dehydrogenase, prokaryotes (M00149)
* Citrate cycle, first carbon oxidation, oxaloacetate => 2-oxoglutarate (M00010)
* Citrate cycle, second carbon oxidation, 2-oxoglutarate => oxaloacetate (M00011)
* Glycolysis, core module involving three-carbon compounds (M00002)
* Gluconeogenesis, oxaloacetate => fructose-6P (M00003)
* PRPP biosynthesis, ribose-5P => PRPP (M00005)
* Hydroxypropionate-hydroxybutylate cycle (M00375)
* Citrate cycle (TCA cycle, Krebs cycle) (M00009)
* Threonine biosynthesis, aspartate => homoserine => threonine (M00018)
* C5 isoprenoid biosynthesis, mevalonate pathway (M00095)
* Lycopene biosynthesis, geranylgeranyl-PP => lycopene (M00097)
* Propanoyl-CoA metabolism, propanoyl-CoA => succinyl-CoA (M00741)
* Ornithine biosynthesis, mediated by LysW, glutamate => ornithine (M00763)
* Glycine cleavage system (M00621)
* Semi-phosphorylative Entner-Doudoroff pathway, gluconate/galactonate => glycerate-3P (M00633)
* Assimilatory nitrate reduction, nitrate => ammonia (M00531)
* Pentose phosphate pathway, archaea, fructose-6P => ribose-5P (M00580)
* Leucine biosynthesis, 2-oxoisovalerate => 2-oxoisocaproate (M00432)
* CAM (Crassulacean acid metabolism), dark (M00168)
* Pyruvate oxidation, pyruvate => acetyl-CoA (M00307)
* Arginine biosynthesis, ornithine => arginine (M00844)
* dTDP-L-Rha biosynthesis, Glc-1P => dTDP-L-Rha (M00793)
* Molybdenum cofactor biosynthesis, GTP => molybdenum cofactor (M00880)
* UDP-GlcNAc biosynthesis, prokaryotes, Fru-6P => UDP-GlcNAc (M00909)
* Pyridoxal phosphate biosynthesis, R5P + glyceraldehyde-3P + glutamine => pyridoxal-P (M00916)
* Thiamine biosynthesis, archaea, AIR (+ NAD+) => TMP/TPP (M00896)
* Sulfur oxidation, tetrathionate intermediate (S4I) pathway, thiosulfate => sulfur + sulfate + thiosulfate (M00984)
* UDP-GalNAc biosynthesis, Fru-6P => UDP-GalNAc (M01002)
* Methylcitrate cycle (M00982)
* Sulfur reduction, sulfur => sulfide (M00986)

[Related pathways]
* Glycolysis / Gluconeogenesis; Citrate cycle (TCA cycle); Pentose phosphate pathway; Pentose and glucuronate interconversions; Fructose and mannose metabolism; Galactose metabolism; Fatty acid biosynthesis; Fatty acid degradation; Ubiquinone and other terpenoid-quinone biosynthesis; Oxidative phosphorylation; Arginine biosynthesis; Purine metabolism; Pyrimidine metabolism; Alanine, aspartate and glutamate metabolism; Glycine, serine and threonine metabolism; Monobactam biosynthesis; Cysteine and methionine metabolism; Valine, leucine and isoleucine degradation; Valine, leucine and isoleucine biosynthesis; Lysine biosynthesis; Lysine degradation; Arginine and proline metabolism; Histidine metabolism; Tyrosine metabolism; Phenylalanine metabolism; Chlorocyclohexane and chlorobenzene degradation; Benzoate degradation; Fluorobenzoate degradation; Tryptophan metabolism; Phenylalanine, tyrosine and tryptophan biosynthesis; Novobiocin biosynthesis; beta-Alanine metabolism; Selenocompound metabolism; Cyanoamino acid metabolism; Glutathione metabolism; Starch and sucrose metabolism; Amino sugar and nucleotide sugar metabolism; Streptomycin biosynthesis; Polyketide sugar unit biosynthesis; Acarbose and validamycin biosynthesis; Teichoic acid biosynthesis; Glycerolipid metabolism; Inositol phosphate metabolism; Glycerophospholipid metabolism; Pyruvate metabolism; Toluene degradation; Aminobenzoate degradation; Glyoxylate and dicarboxylate metabolism; Nitrotoluene degradation; Propanoate metabolism; Butanoate metabolism; C5-Branched dibasic acid metabolism; One carbon pool by folate; Methane metabolism; Carbon fixation pathways in prokaryotes; Thiamine metabolism; Riboflavin metabolism; Vitamin B6 metabolism; Nicotinate and nicotinamide metabolism; Pantothenate and CoA biosynthesis; Biotin metabolism; Lipoic acid metabolism; Folate biosynthesis; Porphyrin metabolism; Terpenoid backbone biosynthesis; Carotenoid biosynthesis; Pinene, camphor and geraniol degradation; Nitrogen metabolism; Sulfur metabolism
